AGORA2 Streptococcus pneumoniae PNI0010: CoA synthesis
Organism: Streptococcus pneumoniae PNI0010
11 reactions and 8 genes.

1. acyl-carrier protein synthase (ACPS1), EC 2.7.8.7
   apoprotein + CoA -> acyl carrier protein + H+ + adenosine 3,5-bismonophosphate(4-)  (cytosol)
   Genes: PNI0010_RS08485
   MetaNetX MNXR81542

2. 3-methyl-2-oxobutanoate hydroxymethyltransferase (MOHMT), EC 2.1.2.11
   3-methyl-2-oxobutanoate + H2O + 5,10-Methylenetetrahydrofolate -> 2-Dehydropantoate + 5,6,7,8-Tetrahydrofolate  (cytosol)
   MetaNetX MNXR3626

3. 2 dehydropantoate 2 reductase (DPRr), EC 1.1.1.169
   2-Dehydropantoate + H+ + NADPH <-> NADP+ + (R)-Pantoate  (cytosol)
   Genes: PNI0010_RS11510
   MetaNetX MNXR1788

4. pantothenate synthase (PANTS), EC 6.3.2.1
   beta-alanine + ATP + (R)-Pantoate -> AMP + H+ + (R)-Pantothenate + Diphosphate  (cytosol)
   MetaNetX MNXR4088

5. Pantothenate Kinase (PNTK), EC 2.7.1.33
   ATP + (R)-Pantothenate -> D-4-Phosphopantothenate + ADP + H+  (cytosol)
   Genes: 1159092.3.571_7.peg
   Rhea 16376; KEGG R03018; MetaNetX MNXR103050

6. Phosphopantothenate-Cysteine Ligase (PPNCL3), EC 6.3.2.-, 6.3.2.5
   D-4-Phosphopantothenate + ATP + L-cysteine -> N-((R)-4-Phosphopantothenoyl)-L-cysteine + AMP + H+ + Diphosphate  (cytosol)
   Genes: PNI0010_RS06380
   Rhea 25159; KEGG R04230; MetaNetX MNXR103120

7. Phosphopantothenoylcysteine Decarboxylase (PPCDC), EC 4.1.1.36
   N-((R)-4-Phosphopantothenoyl)-L-cysteine + H+ -> CO2 + Pantetheine 4-phosphate  (cytosol)
   Genes: 1159092.3.667.peg
   Rhea 16796; KEGG R03269; MetaNetX MNXR103098

8. Phosphopantetheine Adenylyltransferase (Ec 2.7.7.3) (PTPAT)
   ATP + H+ + Pantetheine 4-phosphate -> Dephospho-CoA + Diphosphate  (cytosol)
   Genes: 1159092.3.126_15.peg
   MetaNetX MNXR4514

9. Dephospho Coenzyme A Kinase (DPCOAK), EC 2.7.1.24
   ATP + Dephospho-CoA -> ADP + CoA + H+  (cytosol)
   Genes: 1159092.3.1930_12.peg
   Rhea 18248; KEGG R00130; MetaNetX MNXR97762

10. ATP:Pantothenate 4-Phosphotransferase (r0578), EC 2.7.1.33
   ATP + pantetheine <-> ADP + H+ + Pantetheine 4-phosphate  (cytosol)
   Genes: 1159092.3.571_7.peg
   MetaNetX MNXR5843

11. (R)-4-Phosphopantothenate:L-Cysteine Ligase Ec:6.3.2.5 (r0671)
   D-4-Phosphopantothenate + CTP + L-cysteine -> N-((R)-4-Phosphopantothenoyl)-L-cysteine + CMP + H+ + Diphosphate  (cytosol)
   Genes: 1159092.3.666.peg
   MetaNetX MNXR4400